# Degradation of aromatic compounds - Rhodovulum sulfidophilum
KEGG pathway rsu01220
Organism: Rhodovulum sulfidophilum (Prokaryotes > Bacteria > Alphaproteobacteria > Rhodovulum)
Derived from the reference map by orthology, which does not show that the pathway is active here.
Class: Pathway map

## Reactions
- Catechol => 2-Hydroxymuconate semialdehyde. Catechol + Oxygen <=> 2-Hydroxymuconate semialdehyde (R00816, EC 1.13.11.2). Catalysed by catechol 2,3-dioxygenase: NHU_03036; catechol 2,3-dioxygenase: NHU_00756.
- 4-Methylcatechol => 2-Hydroxy-5-methyl-cis,cis-muconic semialdehyde. 4-Methylcatechol + Oxygen <=> 2-Hydroxy-5-methyl-cis,cis-muconic semialdehyde (R05295, EC 1.13.11.2). Catalysed by catechol 2,3-dioxygenase: NHU_03036; catechol 2,3-dioxygenase: NHU_00756.
- trans-Cinnamate => cis-3-(3-Carboxyethenyl)-3,5-cyclohexadiene-1,2-diol. trans-Cinnamate + Oxygen + NADH + H+ <=> cis-3-(3-Carboxyethenyl)-3,5-cyclohexadiene-1,2-diol + NAD+ (R06783, EC 1.14.12.19). Catalysed by 3-phenylpropionate/trans-cinnamate dioxygenase ferredoxin reductase component: NHU_03901.
- trans-3-Hydroxycinnamate => trans-2,3-Dihydroxycinnamate. trans-3-Hydroxycinnamate + Oxygen + NADH + H+ <=> trans-2,3-Dihydroxycinnamate + H2O + NAD+ (R06787, EC 1.14.13.127). Catalysed by 3-(3-hydroxy-phenyl)propionate hydroxylase: NHU_04299.
- 2-Oxo-2,3-dihydrofuran-5-acetate => 3-Oxoadipate. 2-Oxo-2,3-dihydrofuran-5-acetate + H2O <=> 3-Oxoadipate (R02991, EC 3.1.1.24). Catalysed by 3-oxoadipate enol-lactonase: pcaD (NHU_01042).
- 2-Carboxy-2,5-dihydro-5-oxofuran-2-acetate => 2-Oxo-2,3-dihydrofuran-5-acetate. 2-Carboxy-2,5-dihydro-5-oxofuran-2-acetate <=> 2-Oxo-2,3-dihydrofuran-5-acetate + CO2 (R03470, EC 4.1.1.44). Catalysed by 4-carboxymuconolactone decarboxylase: NHU_01354.
- 2,3-Dihydroxytoluene => 2-Hydroxy-6-keto-2,4-heptadienoate. 2,3-Dihydroxytoluene + Oxygen <=> 2-Hydroxy-6-keto-2,4-heptadienoate (R04089, EC 1.13.11.2). Catalysed by catechol 2,3-dioxygenase: NHU_03036; catechol 2,3-dioxygenase: NHU_00756.
- 3-Vinylcatechol => 2-Hydroxy-6-oxoocta-2,4,7-trienoate. 3-Vinylcatechol + Oxygen <=> 2-Hydroxy-6-oxoocta-2,4,7-trienoate (R05404, EC 1.13.11.2). Catalysed by catechol 2,3-dioxygenase: NHU_03036; catechol 2,3-dioxygenase: NHU_00756.
- 3-(3-Hydroxyphenyl)propanoic acid => 3-(2,3-Dihydroxyphenyl)propanoate. 3-(3-Hydroxyphenyl)propanoic acid + Oxygen + NADH + H+ <=> 3-(2,3-Dihydroxyphenyl)propanoate + H2O + NAD+ (R06786, EC 1.14.13.127). Catalysed by 3-(3-hydroxy-phenyl)propionate hydroxylase: NHU_04299.
- Phenylpropanoate => cis-3-(Carboxy-ethyl)-3,5-cyclo-hexadiene-1,2-diol. Phenylpropanoate + Oxygen + NADH + H+ <=> cis-3-(Carboxy-ethyl)-3,5-cyclo-hexadiene-1,2-diol + NAD+ (R06782, EC 1.14.12.19). Catalysed by 3-phenylpropionate/trans-cinnamate dioxygenase ferredoxin reductase component: NHU_03901.
- 1-Hydroxymethylnaphthalene => 1-Naphthaldehyde. 1-Hydroxymethylnaphthalene + NAD+ <=> 1-Naphthaldehyde + NADH + H+ (R06917, EC 1.1.1.1). Catalysed by S-(hydroxymethyl)glutathione dehydrogenase / alcohol dehydrogenase: adhCc (NHU_03562); alcohol dehydrogenase, propanol-preferring: NHU_02512, adh (NHU_03135).
- (2-Naphthyl)methanol => 2-Naphthaldehyde. (2-Naphthyl)methanol + NAD+ <=> 2-Naphthaldehyde + NADH + H+ (R06927, EC 1.1.1.1). Catalysed by S-(hydroxymethyl)glutathione dehydrogenase / alcohol dehydrogenase: adhCc; alcohol dehydrogenase, propanol-preferring: NHU_02512, adh.
